KBase model GCF_000214095.2: Carbon fixation in photosynthetic organisms
Organism: Acidithiobacillus ferrivorans SS3
5 reactions and 12 genes.
The model file names no subsystems; reactions are grouped by the subsystem or pathway that their identifiers have in BiGG, VMH, KEGG or MetaCyc, so a group may be only a fragment of its pathway.

- ATP + D-Ribulose5-phosphate ⇌ ADP + H+ + D-Ribulose 1,5-bisphosphate in the cytosol. ATP:D-ribulose-5-phosphate 1-phosphotransferase (EC 2.7.1.19), encoded by ACIFE_RS04590.
- H2O + CO2 + D-Ribulose 1,5-bisphosphate ⇌ 2 H+ + 2 3-Phosphoglycerate in the cytosol. 3-phospho-D-glycerate carboxy-lyase (dimerizing; D-ribulose-1,5-bisphosphate-forming) (EC 4.1.1.39), encoded by ACIFE_RS05905 or (ACIFE_RS15100 and ACIFE_RS10705) or (ACIFE_RS15095 and ACIFE_RS10700).
- Sedoheptulose 1,7-bisphosphate ⇌ Glycerone-phosphate + D-Erythrose4-phosphate in the cytosol. Sedoheptulose 1,7-bisphosphate D-glyceraldehyde-3-phosphate-lyase (EC 4.1.2.-, 4.1.2.13), encoded by ACIFE_RS15030 and ACIFE_RS00895.
- D-fructose-6-phosphate + Glyceraldehyde3-phosphate ⇌ D-Xylulose5-phosphate + D-Erythrose4-phosphate in the cytosol. D-Fructose 6-phosphate:D-glyceraldehyde-3-phosphate glycolaldehyde transferase (EC 2.2.1.1), encoded by ACIFE_RS00915.
- Phosphate + D-fructose-6-phosphate → H2O + Acetylphosphate + D-Erythrose4-phosphate in the cytosol. D-fructose-6-phosphate D-erythrose-4-phosphate-lyase (adding phosphate; acetyl-phosphate-forming) (EC 4.1.2.22), encoded by ACIFE_RS01635 and ACIFE_RS15420 and ACIFE_RS03800.

Genes: ACIFE_RS04590, ACIFE_RS15030, ACIFE_RS00895, ACIFE_RS05905, ACIFE_RS15100, ACIFE_RS10705, ACIFE_RS15095, ACIFE_RS10700, ACIFE_RS01635, ACIFE_RS15420, ACIFE_RS03800, ACIFE_RS00915